Transport in Bacillus infantis NRRL B-14911
Subsystem of 1367477.3 (emmamglass/ProbioticsAndWomensHealth), a genome-scale metabolic model of Bacillus infantis NRRL B-14911. It holds 40 reactions.
The model file names no subsystems; reactions are grouped by the subsystem or pathway that their identifiers have in BiGG, VMH, KEGG or MetaCyc, so a group may be only a fragment of its pathway.

1. Riboflavin Transport In Via Proton Symport (rxn05645_c)
   H+ [extracellular] + Riboflavin [extracellular] ⇌ H+ [cytosol] + Riboflavin [cytosol]

2. Trans-Rxnbwi-115637.Ce.Maizeexp.Trp_Trp (rxn05663_c), EC 2.A.3.1.-
   L-Tryptophan [extracellular] + H+ [extracellular] ⇌ L-Tryptophan [cytosol] + H+ [cytosol]

3. deoxyguanosine transport via diffusion (extracellular to periplasm) (rxn08324_c)
   Deoxyguanosine [extracellular] ⇌ Deoxyguanosine [cytosol]

4. Biotin ABC transporter (rxn05223_c)
   BIOT [extracellular] + H2O [extracellular] + ATP [cytosol] → ADP [cytosol] + Phosphate [cytosol] + H+ [cytosol] + BIOT [cytosol]

5. Monosaccharide-Transporting Atpase (rxn05549_c), EC 3.6.3.17
   Thyminose [extracellular] + H2O [extracellular] + ATP [cytosol] → ADP [cytosol] + Phosphate [cytosol] + H+ [cytosol] + Thyminose [cytosol]

6. Chloride/Proton Antiport (rxn08233_c)
   2 Cl- [extracellular] + H+ [extracellular] ⇌ H+ [cytosol] + 2 Cl- [cytosol]

7. deoxyadenosine transport via diffusion (extracellular to periplasm) (rxn08293_c)
   Deoxyadenosine [extracellular] ⇌ Deoxyadenosine [cytosol]

8. Pantothenate Reversible Transport Via Proton Symport (rxn05308_c)
   PAN [extracellular] + H+ [extracellular] ⇌ H+ [cytosol] + PAN [cytosol]

9. Cotransport of L-leucine and H+ (rxn46214_c)
   2 L-Leucine [extracellular] + 2 H+ [extracellular] ⇌ 2 H+ [cytosol] + 2 L-Leucine [cytosol]

10. ATP phosphohydrolase (polar-amino-acid-importing) (rxn18579_c), EC 3.6.3.21
   L-Tyrosine [extracellular] + H2O [extracellular] + ATP [cytosol] → ADP [cytosol] + Phosphate [cytosol] + H+ [cytosol] + L-Tyrosine [cytosol]

11. Nonpolar-Amino-Acid-Transporting Atpase (rxn05168_c), EC 3.6.3.22
   L-Valine [extracellular] + H2O [extracellular] + ATP [cytosol] → ADP [cytosol] + Phosphate [cytosol] + H+ [cytosol] + L-Valine [cytosol]

12. rxn11334 (rxn11334_c)
   H+ [extracellular] + Nicotinamide [extracellular] ⇌ H+ [cytosol] + Nicotinamide [cytosol]

13. Cotransport of L-methionine and H+ (rxn47471_c)
   2 L-Methionine [extracellular] + 2 H+ [extracellular] ⇌ 2 L-Methionine [cytosol] + 2 H+ [cytosol]

14. sulfate transport via sodium symport (rxn12811_c)
   Sulfate [extracellular] + 2 Na+ [extracellular] ⇌ Sulfate [cytosol] + 2 Na+ [cytosol]

15. Trithionate Reductase (rxn30531_c)
   Trithionate [extracellular] + Menaquinol 8 [extracellular] ⇌ Menaquinone 8 [cytosol] + Sulfite [cytosol] + H2S2O3 [cytosol]

16. Mg2+-Importing Atpase (rxn08924_c), EC 3.6.3.2, 7.2.2.m
   Mg [extracellular] + H2O [extracellular] + ATP [cytosol] → ADP [cytosol] + Phosphate [cytosol] + H+ [cytosol] + Mg [cytosol]

17. manganese transport in via proton symport (rxn05618_c), EC 2.A.55.-.-
   Mn2+ [extracellular] + H+ [extracellular] ⇌ Mn2+ [cytosol] + H+ [cytosol]

18. nitrite Reductase (Menaquinole-8, periplasm) (rxn09019_c)
   H+ [extracellular] + Nitrite [extracellular] + 3 Menaquinol 8 [extracellular] → 2 H2O [cytosol] + NH3 [cytosol] + 3 Menaquinone 8 [cytosol]

19. Light_rxn_1 (rxn31584_c)
   2 NADPH [cytosol] + O2 [cytosol] + 14 H+ [cytosol] → 2 H2O [extracellular] + 2 NADP [cytosol] + 12 H+ [extracellular]

20. Folate Transport Via Proton Simport (rxn05255_c)
   Folate [extracellular] + H+ [extracellular] ⇌ H+ [cytosol] + Folate [cytosol]

21. calcium efflux  via ABC system (rxn05513_c), EC 3.6.3.-, 3.6.3.8, 7.2.2.h
   H2O [extracellular] + ATP [cytosol] + Ca2+ [extracellular] ⇌ ADP [cytosol] + Phosphate [cytosol] + Ca2+ [cytosol] + H+ [cytosol]

22. deoxycytidine transport via diffusion (extracellular to periplasm) (rxn08317_c)
   Deoxycytidine [extracellular] ⇌ Deoxycytidine [cytosol]

23. - (rxn32502_c)
   L-Glutamate [extracellular] + L-Proline [extracellular] ⇌ L-Glutamate [cytosol] + L-Proline [cytosol]

24. Cotransport of L-phenylalanine and H+ (rxn40745_c)
   2 L-Phenylalanine [extracellular] + 2 H+ [extracellular] ⇌ 2 L-Phenylalanine [cytosol] + 2 H+ [cytosol]

25. Rxnbwi-115367.Ce (rxn05166_c)
   Co2+ [extracellular] + H2O [extracellular] + ATP [cytosol] ⇌ ADP [cytosol] + Phosphate [cytosol] + H+ [cytosol] + Co2+ [cytosol]

26. Thiamine Transport Via Abc System (rxn05177_c), EC 7.6.2.p
   Thiamin [extracellular] + H2O [extracellular] + ATP [cytosol] → ADP [cytosol] + Phosphate [cytosol] + H+ [cytosol] + Thiamin [cytosol]

27. Pyridoxine active transporter (COG3601_c)
   H2O [cytosol] + ATP [cytosol] + Pyridoxol [extracellular] → ADP [cytosol] + Phosphate [cytosol] + H+ [cytosol] + Pyridoxol [cytosol]

28. Light_rxn_2 (rxn31585_c)
   3 ADP [cytosol] + 3 Phosphate [extracellular] + 14 H+ [extracellular] ⇌ 3 H2O [cytosol] + 3 ATP [cytosol] + 11 H+ [cytosol]

29. L-Isoleucine Transport In Via Sodium Symport (rxn05241_c)
   L-Isoleucine [extracellular] + Na+ [extracellular] ⇌ L-Isoleucine [cytosol] + Na+ [cytosol]

30. D-Glucose Transport Via Pep:Pyr Pts (rxn05226_c)
   D-Glucose [extracellular] + Phosphoenolpyruvate [cytosol] → Pyruvate [cytosol] + D-glucose-6-phosphate [cytosol]

31. Aspartate:Na+ symporter (rxn34357_c)
   L-Aspartate [extracellular] + Na+ [extracellular] ⇌ L-Aspartate [cytosol] + Na+ [cytosol]

32. Cotransport of L-cysteine and H+ (rxn47074_c)
   2 H+ [extracellular] + 2 L-Cysteine [extracellular] ⇌ 2 H+ [cytosol] + 2 L-Cysteine [cytosol]

33. Cotransport of L-glycine and H+ (rxn42058_c)
   2 Glycine [extracellular] + 2 H+ [extracellular] ⇌ 2 Glycine [cytosol] + 2 H+ [cytosol]

34. Cotransport of L-histidine and H+ (rxn44825_c)
   2 H+ [extracellular] + 2 L-Histidine [extracellular] ⇌ 2 H+ [cytosol] + 2 L-Histidine [cytosol]

35. Cotransport of L-serine and H+ (rxn42988_c)
   2 L-Serine [extracellular] + 2 H+ [extracellular] ⇌ 2 L-Serine [cytosol] + 2 H+ [cytosol]

36. Trans-Rxnbwi-115637.Ce.Maizeexp.Thr_Thr (rxn05300_c)
   H+ [extracellular] + L-Threonine [extracellular] ⇌ H+ [cytosol] + L-Threonine [cytosol]

37. Cotransport of L-alanine and H+ (rxn47859_c)
   2 L-Alanine [extracellular] + 2 H+ [extracellular] ⇌ 2 L-Alanine [cytosol] + 2 H+ [cytosol]

38. Trans-Rxnbwi-115362.Ce.Maizeexp.Asn_Asn (rxn05220_c)
   L-Asparagine [extracellular] ⇌ L-Asparagine [cytosol]

39. sodium independent glutamine/arginine exchange (rxn27379_c)
   L-Arginine [extracellular] + L-Glutamine [extracellular] ⇌ L-Arginine [cytosol] + L-Glutamine [cytosol]

40. L-Lysine Transport Out Via Proton Antiport Reversible (rxn05305_c)
   L-Lysine [extracellular] + H+ [extracellular] ⇌ L-Lysine [cytosol] + H+ [cytosol]